A KEGG organism pathway
Organism: Sphingobacterium sp. ML3W (Prokaryotes > Bacteria > Bacteroidota > Sphingobacterium)
Projected from a reference pathway through KEGG orthologs, so not all of it need apply to this organism.

## Reaction sequence 1
1. Benzoate => (1R,6S)-1,6-Dihydroxycyclohexa-2,4-diene-1-carboxylate. Benzoate + NADH + H+ + Oxygen <=> (1R,6S)-1,6-Dihydroxycyclohexa-2,4-diene-1-carboxylate + NAD+ (R05621, EC 1.14.12.10). Catalysed by benzoate/toluate 1,2-dioxygenase subunit alpha: KO02_15960; benzoate/toluate 1,2-dioxygenase subunit beta: KO02_15965; benzoate/toluate 1,2-dioxygenase reductase component: KO02_15970.
2. (1R,6S)-1,6-Dihydroxycyclohexa-2,4-diene-1-carboxylate => Catechol. (1R,6S)-1,6-Dihydroxycyclohexa-2,4-diene-1-carboxylate + NAD+ <=> Catechol + NADH + CO2 + H+ (R00813, EC 1.3.1.25). Catalysed by dihydroxycyclohexadiene carboxylate dehydrogenase: benD (KO02_15975).
3. New starting compound: Toluate => cis-1,2-Dihydroxy-4-methylcyclohexa-3,5-diene-1-carboxylate. Toluate + Oxygen + NADH + H+ <=> cis-1,2-Dihydroxy-4-methylcyclohexa-3,5-diene-1-carboxylate + NAD+ (R05290, EC 1.14.12.-). Catalysed by benzoate/toluate 1,2-dioxygenase subunit alpha: KO02_15960; benzoate/toluate 1,2-dioxygenase subunit beta: KO02_15965; benzoate/toluate 1,2-dioxygenase reductase component: KO02_15970.
4. cis-1,2-Dihydroxy-4-methylcyclohexa-3,5-diene-1-carboxylate => 4-Methylcatechol. cis-1,2-Dihydroxy-4-methylcyclohexa-3,5-diene-1-carboxylate + NAD+ <=> 4-Methylcatechol + CO2 + NADH + H+ (R05292, EC 1.3.1.67). Catalysed by dihydroxycyclohexadiene carboxylate dehydrogenase: benD.
5. New starting compound: o-Toluate => 1,2-Dihydroxy-6-methylcyclohexa-3,5-dienecarboxylate. o-Toluate + Oxygen + NADH + H+ <=> 1,2-Dihydroxy-6-methylcyclohexa-3,5-dienecarboxylate + NAD+ (R05428, EC 1.14.12.-). Catalysed by benzoate/toluate 1,2-dioxygenase subunit alpha: KO02_15960; benzoate/toluate 1,2-dioxygenase subunit beta: KO02_15965; benzoate/toluate 1,2-dioxygenase reductase component: KO02_15970.
6. 1,2-Dihydroxy-6-methylcyclohexa-3,5-dienecarboxylate => 2,3-Dihydroxytoluene. 1,2-Dihydroxy-6-methylcyclohexa-3,5-dienecarboxylate + NAD+ <=> 2,3-Dihydroxytoluene + NADH + CO2 + H+ (R05314, EC 1.3.1.68). Catalysed by dihydroxycyclohexadiene carboxylate dehydrogenase: benD.
7. New starting compound: m-Methylbenzoate => 1,6-Dihydroxy-5-methylcyclohexa-2,4-dienecarboxylate. m-Methylbenzoate + NADH + Oxygen + H+ <=> 1,6-Dihydroxy-5-methylcyclohexa-2,4-dienecarboxylate + NAD+ (R05665, EC 1.14.12.-). Catalysed by benzoate/toluate 1,2-dioxygenase subunit alpha: KO02_15960; benzoate/toluate 1,2-dioxygenase subunit beta: KO02_15965; benzoate/toluate 1,2-dioxygenase reductase component: KO02_15970.
8. 1,6-Dihydroxy-5-methylcyclohexa-2,4-dienecarboxylate => 2,3-Dihydroxytoluene. 1,6-Dihydroxy-5-methylcyclohexa-2,4-dienecarboxylate + NAD+ <=> 2,3-Dihydroxytoluene + CO2 + NADH + H+ (R05309, EC 1.3.1.-). Catalysed by dihydroxycyclohexadiene carboxylate dehydrogenase: benD.

## Further reactions
* 2-Hydroxy-5-methyl-cis,cis-muconate <=> 2-Oxo-5-methyl-cis-muconate (R05389, EC 5.3.2.6). Catalysed by 4-oxalocrotonate tautomerase: KO02_10195.
* Toluate => cis-1,2-Dihydroxy-4-methylcyclohexa-3,5-diene-1-carboxylate. Toluate + Oxygen + NADPH + H+ <=> cis-1,2-Dihydroxy-4-methylcyclohexa-3,5-diene-1-carboxylate + NADP+ (R05291, EC 1.14.12.-). Catalysed by benzoate/toluate 1,2-dioxygenase subunit alpha: KO02_15960; benzoate/toluate 1,2-dioxygenase subunit beta: KO02_15965; benzoate/toluate 1,2-dioxygenase reductase component: KO02_15970.
* cis-1,2-Dihydroxy-4-methylcyclohexa-3,5-diene-1-carboxylate => 4-Methylcatechol. cis-1,2-Dihydroxy-4-methylcyclohexa-3,5-diene-1-carboxylate + NADP+ <=> 4-Methylcatechol + CO2 + NADPH + H+ (R05293, EC 1.3.1.67). Catalysed by dihydroxycyclohexadiene carboxylate dehydrogenase: benD.

This pathway is Xylene degradation - Sphingobacterium sp. ML3W.
KEGG pathway sht00622
Class: Metabolism > Xenobiotics biodegradation and metabolism

## Modules complete in this genome
* Benzoate degradation, benzoate => catechol / methylbenzoate => methylcatechol (M00551)
